One subsystem of AGORA2 Escherichia coli O157 H7 str 1044, a genome-scale metabolic model of Escherichia coli O157 H7 str 1044, version 2.01: 25 reactions and 42 genes.

1. aconitase (half-reaction A, Citrate hydro-lyase), EC 4.2.1.3
   Citrate <-> cis-Aconitate + H2O  (cytosol)
   Genes: ECOA_RS0125520 or (ECOA_RS12775 and ECOA_RS12775)

2. aconitase (half-reaction B, Isocitrate hydro-lyase), EC 4.2.1.3
   cis-Aconitate + H2O <-> Isocitrate  (cytosol)
   Genes: ECOA_RS0125520 or (ECOA_RS12775 and ECOA_RS12775)

3. isocitrate dehydrogenase NAD irreversible
   Isocitrate + NAD+ -> 2-Oxoglutarate + CO2 + NADH  (cytosol)

4. isocitrate dehydrogenase (NADP), EC 1.1.1.42
   Isocitrate + NADP+ <-> 2-Oxoglutarate + CO2 + NADPH  (cytosol)

5. 2-oxoglutarate dehydrogenase, EC 1.2.4.2
   2-Oxoglutarate + H+ + Thiamine diphosphate -> 3-Carboxy-1-hydroxypropyl-ThPP + CO2  (cytosol)
   Genes: ECOA_RS09250

6. 3-Carboxy-1-hydroxypropyl-ThPP:lipoamide, EC 1.2.4.2
   3-Carboxy-1-hydroxypropyl-ThPP + lipoamide <-> S-Succinyldihydrolipoamide + Thiamine diphosphate  (cytosol)
   Genes: ECOA_RS09250

7. Isocitrate lyase, EC 4.1.3.1
   Isocitrate -> glyoxylate + Succinate  (cytosol)
   Genes: ECOA_RS24200 or WP_000857854.1

8. succinate dehydrogenase, EC 1.3.5.2
   FAD + Succinate <-> FADH2 + Fumarate  (cytosol)
   Genes: ECOA_RS0126915 or ECOA_RS09235 or ((ECOA_RS20210 or ECOA_RS09240 or WP_000775540.1) and unknown gene and (ECOA_RS09245 or ECOA_RS20215)) or (WP_000609663.1 or ECOA_RS20225) or WP_001192976.1 or (WP_000208757.1 or ECOA_RS20220)

9. fumarate reductase, EC 1.3.99.1
   Fumarate + Menaquinol 8 -> Menaquinone 8 + Succinate  (cytosol)
   Genes: (ECOA_RS20210 or WP_000775540.1 or ECOA_RS09240) or (ECOA_RS0126915 and unknown gene and WP_001192976.1 and (WP_000208757.1 or ECOA_RS20220) and ECOA_RS09235 and (ECOA_RS20225 or WP_000609663.1)) or ((ECOA_RS09240 or WP_000775540.1 or ECOA_RS20210) and (ECOA_RS09245 or ECOA_RS20215))

10. Malate dehydrogenase (menaquinone 8 as acceptor), EC 1.1.5.4
   L-malate + Menaquinone 8 -> Menaquinol 8 + Oxaloacetate  (cytosol)
   Genes: ECOA_RS14695 or WP_000758066.1

11. Malate Dehydrogenase, EC 1.1.1.299, 1.1.1.37
   L-malate + NAD+ <-> H+ + NADH + Oxaloacetate  (cytosol)
   Genes: (WP_001295272.1 or ECOA_RS21065 or WP_000342643.1) or (ECOA_RS21065 or WP_000342643.1 or WP_001295272.1)

12. ITP oxaloacetate carboxy lyase adding ITP phosphoenolpyruvate forming, irreversible
   ITP(3-) + Oxaloacetate -> CO2 + IDP(3-) + Phosphoenolpyruvate  (cytosol)
   Genes: ECOA_RS01530

13. Oxaloacetate synthase, reversible, EC 2.3.3.1, 2.3.3.3, 4.1.3.7
   Citrate + CoA + H+ <-> Acetyl-CoA + H2O + Oxaloacetate  (cytosol)
   Genes: ECOA_RS09230 or (ECOA_RS18775 or WP_000082847.1)

14. phosphoenolpyruvate carboxykinase, EC 4.1.1.49
   ATP + Oxaloacetate -> ADP + CO2 + Phosphoenolpyruvate  (cytosol)
   Genes: ECOA_RS00250

15. succinate dehydrogenase (irreversible), EC 1.3.5.2
   Ubiquinone-8 + Succinate -> Fumarate + Ubiquinol-8  (cytosol)
   Genes: (ECOA_RS09240 or WP_000775540.1 or ECOA_RS20210) or (ECOA_RS0126915 and (WP_000609663.1 or ECOA_RS20225) and (ECOA_RS20220 or WP_000208757.1) and ECOA_RS09235 and WP_001192976.1 and unknown gene) or ((ECOA_RS09245 or ECOA_RS20215) and (WP_000775540.1 or ECOA_RS09240 or ECOA_RS20210))

16. fumarate reductase, EC 1.3.99.1
   2-Demethylmenaquinol 8 + Fumarate -> 2-Demethylmenaquinone 8 + Succinate  (cytosol)
   Genes: (ECOA_RS20210 or WP_000775540.1 or ECOA_RS09240) or (ECOA_RS0126915 and ECOA_RS09235 and (WP_000208757.1 or ECOA_RS20220) and (WP_000609663.1 or ECOA_RS20225) and WP_001192976.1 and unknown gene) or ((ECOA_RS09245 or ECOA_RS20215) and (ECOA_RS20210 or WP_000775540.1 or ECOA_RS09240))

17. succinyl-CoA synthetase (ADP-forming), EC 6.2.1.5
   ATP + CoA + Succinate <-> ADP + phosphate + Succinyl-CoA  (cytosol)
   Genes: ECOA_RS09265 and ECOA_RS09260

18. succinyl-CoA:enzyme N6-(dihydrolipoyl)lysine S-succinyltransferase, irreversible
   dihydrolipoamide + Succinyl-CoA -> S-Succinyldihydrolipoamide + CoA  (cytosol)
   Genes: ECOA_RS09255

19. fumarate reductase, EC 1.3.99.1
   Fumarate + Ubiquinol-8 -> Ubiquinone-8 + Succinate  (cytosol)

20. Fumarase, EC 4.2.1.2
   Fumarate + H2O <-> L-malate  (cytosol)
   Genes: (WP_000066619.1 or ECOA_RS11520) or ECOA_RS09280 or ECOA_RS20385 or ECOA_RS11525 or (WP_000066694.1 or WP_000042485.1)

21. (S)-Malate:FAD oxidoreductase, irreversible
   FAD + L-malate -> FADH2 + Oxaloacetate  (cytosol)
   Genes: ECOA_RS14695 or WP_000758066.1

22. Malate dehydrogenase (ubiquinone 8 as acceptor), EC 1.1.5.4
   L-malate + Ubiquinone-8 -> Oxaloacetate + Ubiquinol-8  (cytosol)
   Genes: ECOA_RS14695 or WP_000758066.1

23. malic enzyme (NAD), EC 1.1.1.38
   L-malate + NAD+ -> CO2 + NADH + Pyruvate  (cytosol)
   Genes: WP_000433455.1 or ECOA_RS07280

24. Citrate Lyase, EC 4.1.3.6
   Citrate -> Acetate + Oxaloacetate  (cytosol)
   Genes: ECOA_RS07930 or ECOA_RS07935 or ECOA_RS07925

25. succinate dehyrdogenase, EC 1.3.99.1
   FADH2 + Ubiquinone-8 <-> FAD + Ubiquinol-8  (cytosol)
   Genes: ((ECOA_RS09245 or ECOA_RS20215) and (ECOA_RS20210 or WP_000775540.1 or ECOA_RS09240)) or ECOA_RS0126915 or ECOA_RS09235

Genes: ECOA_RS09250, ECOA_RS0125520, ECOA_RS12775, ECOA_RS07930, ECOA_RS07935, ECOA_RS07925, ECOA_RS20210, WP_000775540.1, ECOA_RS09240, ECOA_RS0126915, WP_001192976.1, WP_000208757.1, ECOA_RS20220, ECOA_RS09235, ECOA_RS20225, WP_000609663.1, ECOA_RS09245, ECOA_RS20215, WP_000066619.1, ECOA_RS11520, ECOA_RS09280, ECOA_RS20385, ECOA_RS11525, WP_000066694.1, WP_000042485.1, ECOA_RS24200, WP_000857854.1, ECOA_RS14695, WP_000758066.1, WP_001295272.1, ECOA_RS21065, WP_000342643.1, WP_000433455.1, ECOA_RS07280, ECOA_RS01530, ECOA_RS09230, ECOA_RS18775, WP_000082847.1, ECOA_RS00250, ECOA_RS09265, ECOA_RS09260, ECOA_RS09255

Subsystem: Citric acid cycle